One subsystem of Filifactor alocis ATCC 35896 (cgj-tang/MAMBO_MCMC_run), a genome-scale metabolic model of Filifactor alocis ATCC 35896: 4 reactions and 3 genes.
The model file names no subsystems; reactions are grouped by the subsystem or pathway that their identifiers have in BiGG, VMH, KEGG or MetaCyc, so a group may be only a fragment of its pathway.

- Succinyl-CoA <-> (R)-methylmalonyl-CoA(5-) in the cytosol. Methylmalonyl-CoA mutase (EC 5.4.99.2), encoded by g.26890.CDS.171.
- CoA + 3-oxopropanoate + NADP+ <-> H+ + Malonyl-CoA + NADPH in the cytosol. 3-Oxopropanoate:NADP+ oxidoreductase (decarboxylating, CoA-acetylating), encoded by g.26890.CDS.288.
- Malonyl-CoA + pyruvate <-> Acetyl-CoA + Oxaloacetate in the cytosol. Malonyl CoA pyruvate carboxytransferase, encoded by g.26890.CDS.1478.
- (S)-methylmalonyl-CoA(5-) + pyruvate <-> Oxaloacetate + Propanoyl-CoA in the cytosol. S 2 Methyl 3 oxopropanoyl CoA pyruvate carboxyltransferase, encoded by g.26890.CDS.1478.

Genes: g.26890.CDS.1478, g.26890.CDS.171, g.26890.CDS.288

Subsystem: Propanoate metabolism